Gut microbiome atlas model msp_0427: Pantothenate and CoA biosynthesis
Organism: [Eubacterium] sp. CAG:786 (metagenomic species pangenome msp_0427)
12 reactions.
The model file names no subsystems; reactions are grouped by the subsystem or pathway that their identifiers have in BiGG, VMH, KEGG or MetaCyc, so a group may be only a fragment of its pathway.

1. 2-Acetolactate pyruvate-lyase (carboxylating), EC 2.2.1.6, 4.1.3.18
   2 Pyruvate + H+ -> CO2 + ALCTT  (cytosol)

2. 2,3-Dihydroxy-3-methylbutanoate:NADP+ oxidoreductase (isomerizing), EC 1.1.1.86
   NADPH + H+ + ALCTT -> NADP + 2,3-Dihydroxy-isovalerate  (cytosol)

3. 2,3-Dihydroxy-3-methylbutanoate hydro-lyase, EC 4.2.1.9
   2,3-Dihydroxy-isovalerate -> H2O + 3-Methyl-2-oxobutanoate  (cytosol)

4. 5,10-Methylenetetrahydrofolate:3-methyl-2-oxobutanoate, EC 2.1.2.11
   H2O + 3-Methyl-2-oxobutanoate + 5-10-Methylenetetrahydrofolate <-> Tetrahydrofolate + 2-Dehydropantoate  (cytosol)

5. (R)-Pantoate:NADP+ 2-oxidoreductase, EC 1.1.1.169
   NADPH + H+ + 2-Dehydropantoate -> NADP + Pantoate  (cytosol)

6. ATP:pantothenate 4'-phosphotransferase, EC 2.7.1.33, 2.7.1.34
   ATP + Pantetheine -> ADP + Phosphopantetheine  (cytosol)

7. ATP:pantetheine-4'-phosphate adenylyltransferase, EC 2.7.7.3
   ATP + Phosphopantetheine <-> PPi + Dephospho-CoA  (cytosol)

8. ATP:dephospho-CoA 3'-phosphotransferase, EC 2.7.1.24
   ATP + Dephospho-CoA -> ADP + CoA  (cytosol)

9. ATP:pantothenate 4'-phosphotransferase, EC 2.7.1.33
   ATP + N-Pantothenoylcysteine <-> ADP + (R)-4'-Phosphopantothenoyl-L-cysteine  (cytosol)

10. N-[(R)-4'-Phosphopantothenoyl]-L-cysteine carboxy-lyase, EC 4.1.1.36
   H+ + (R)-4'-Phosphopantothenoyl-L-cysteine -> CO2 + Phosphopantetheine  (cytosol)

11. CoA:apo-[acyl-carrier-protein] pantetheinephosphotransferase, EC 2.7.8.7
   CoA + apo-ACP -> Adenosine 3-5-bisphosphate + ACP  (cytosol)

12. ATP:pantothenate 4'-phosphotransferase, EC 2.7.1.33
   ATP + PAN -> ADP + 4-phosphopantothenate  (cytosol)